AGORA2 Aeromonas veronii AER397: Vitamin B6 metabolism
Organism: Aeromonas veronii AER397
15 reactions and 24 genes.

reaction | equation | compartment | EC | gene rule | PMID
Erythrose 4-phosphate dehydrogenase | D-Erythrose 4-phosphate + Water + Nicotinamide adenine dinucleotide <-> 4-Phospho-D-erythronate + 2 proton + Nicotinamide adenine dinucleotide - reduced | cytosol | 1.2.1.72 | 1073384.3.3065.peg | -
Erythronate 4-phosphate (4per) dehydrogenase | 4-Phospho-D-erythronate + Nicotinamide adenine dinucleotide <-> proton + Nicotinamide adenine dinucleotide - reduced + 2-Oxo-3-hydroxy-4-phosphobutanoate | cytosol | 1.1.1.290 | 1073384.3.2119_3.peg or 1073384.3.2274_4.peg or 1073384.3.2759_4.peg or 1073384.3.3148_4.peg or 1073384.3.488_4.peg | -
O-Phospho-4-hydroxy-L-threonine:2-oxoglutarate aminotransferase | L-glutamate + 2-Oxo-3-hydroxy-4-phosphobutanoate <-> 2-Oxoglutarate + O-Phospho-4-hydroxy-L-threonine | cytosol | 2.6.1.52 | 1073384.3.1427.peg | -
4-Hydroxy-L-threonine synthase | Water + O-Phospho-4-hydroxy-L-threonine -> 4-Hydroxy-L-threonine + hydrogenphosphate | cytosol | 4.2.3.1 | HMPREF1169_RS04545 or WP_005350247.1 | -
NAD-dependent threonine 4-phosphate dehydrogenase | Nicotinamide adenine dinucleotide + O-Phospho-4-hydroxy-L-threonine <-> 2-Amino-3-oxo-4-phosphonooxybutyrate + proton + Nicotinamide adenine dinucleotide - reduced | cytosol | 1.1.1.262 | 1073384.3.436_6.peg | -
4-hydroxythreonine-4-phosphate dehydrogenase | 2-Amino-3-oxo-4-phosphonooxybutyrate + proton -> 3-Amino-2-oxopropyl phosphate + Carbon dioxide | cytosol | 1.1.1.262 | HMPREF1169_RS02195 | -
pyridoxine 5-phosphate synthase | 3-Amino-2-oxopropyl phosphate + 1-deoxy-D-xylulose 5-phosphate -> 2 Water + proton + Pyridoxine 5-phosphate + hydrogenphosphate | cytosol | 2.6.99.2 | 1073384.3.2903.peg | -
Pyridoxine 5-Phosphate Oxidase | O2 + Pyridoxine 5-phosphate -> Hydrogen peroxide + Pyridoxal 5-phosphate | cytosol | 1.4.3.5 | 1073384.3.2537.peg | -
Pyridoxal 5-Phosphate Phosphatase | Water + Pyridoxal 5-phosphate -> hydrogenphosphate + Pyridoxal | cytosol | 3.1.3.74 | 1073384.3.3078_16.peg | -
Pyridoxal Kinase | ATP + Pyridoxal -> ADP + proton + Pyridoxal 5-phosphate | cytosol | 2.7.1.35 | 1073384.3.2016_11.peg or 1073384.3.707_11.peg | -
pyridoxine 5-phosphate oxidase (anaerboic | Nicotinamide adenine dinucleotide + Pyridoxine 5-phosphate -> proton + Nicotinamide adenine dinucleotide - reduced + Pyridoxal 5-phosphate | cytosol | 1.4.3.5 | - | -
4-(phosphonooxy)threonine:NAD oxidoreductase | Nicotinamide adenine dinucleotide + O-Phospho-4-hydroxy-L-threonine <-> 3-Amino-2-oxopropyl phosphate + Carbon dioxide + Nicotinamide adenine dinucleotide - reduced | cytosol | - | HMPREF1169_RS02195 | -
Pyridoxamine Kinase | ATP + Pyridoxamine -> ADP + proton + Pyridoxamine 5-phosphate | cytosol | 2.7.1.35 | (WP_005352545.1 or WP_005349833.1 or HMPREF1169_RS03575 or HMPREF1169_RS10155) or (HMPREF1169_RS04540 or WP_005350244.1) | -
Pyridoxamine 5-Phosphate Oxidase | Water + O2 + Pyridoxamine 5-phosphate -> Hydrogen peroxide + Ammonium + Pyridoxal 5-phosphate | cytosol | 1.4.3.5 | HMPREF1169_RS12730 or WP_005353629.1 | -
Pyridoxine Kinase | ATP + Pyridoxine -> ADP + proton + Pyridoxine 5-phosphate | cytosol | 2.7.1.35 | (HMPREF1169_RS03575 or HMPREF1169_RS10155 or WP_005349833.1 or WP_005352545.1) or (HMPREF1169_RS04540 or WP_005350244.1) | -